Bile acid biosynthesis in Homo sapiens (part 2 of 2)
Subsystem of blankName (saracardoso/Metabolic_Models), a genome-scale metabolic model of Homo sapiens. It holds 230 reactions and 97 genes.

116. MAR01685, EC 1.14.13.15
   5beta-cholestane-3alpha,7alpha,26-triol + NADP+ => 3alpha,7alpha-dihydroxy-5beta-cholestan-26-al + H+ + NADPH  (mitochondria)
   Genes: CYP27A1
   Evidence: PMID 1708392, 9660774 Closed in the default model.

117. MAR01693, EC 1.14.13.15
   3alpha,7alpha-dihydroxy-5beta-cholestan-26-al + NADPH + O2 => 3alpha,7alpha-dihydroxy-5beta-cholestanate + H2O + NADP+  (mitochondria)
   Genes: CYP27A1
   Evidence: PMID 1708392, 9660774

118. RE1807M, EC 1.14.13.67
   3alpha,7alpha-dihydroxy-5beta-cholestan-26-al + H2O + NADP+ => 3alpha,7alpha-dihydroxy-5beta-cholestanate + 2 H+ + NADPH  (mitochondria)
   Genes: CYP27A1
   Evidence: PMID 9660774 Closed in the default model.

119. 5-Beta-Cytochrome P450, Family 27, Subfamily A, Polypeptide 1, EC 1.14.13.15
   5beta-cholestane-3alpha,7alpha,26-triol + H+ + NADPH + O2 => 3alpha,7alpha-dihydroxy-5beta-cholestan-26-al + 2 H2O + NADP+  (mitochondria)
   Genes: CYP27A1

120. RE1804M, EC 1.5.3.11
   5beta-cholestane-3alpha,7alpha,26-triol + NAD+ => 3alpha,7alpha-dihydroxy-5beta-cholestan-26-al + H+ + NADH  (mitochondria)
   Genes: CYP27A1
   Evidence: PMID 9660774 Closed in the default model.

121. MAR01687, EC 1.14.15.15
   5beta-cholestane-3alpha,7alpha-diol + H+ + NADPH + O2 => 5beta-cholestane-3alpha,7alpha,27-triol + H2O + NADP+  (mitochondria)
   Genes: CYP27A1
   Evidence: PMID 11454857 Closed in the default model.

122. MAR01689, EC 1.14.15.15
   5beta-cholestane-3alpha,7alpha,27-triol + NAD+ => 3alpha,7alpha-dihydroxy-5beta-cholestan-27-al + H+ + NADH  (mitochondria)
   Genes: CYP27A1
   Evidence: PMID 9660774 Closed in the default model.

123. MAR01691, EC 1.14.13.15
   3alpha,7alpha-dihydroxy-5beta-cholestan-27-al + H2O + NADP+ => 3alpha,7alpha-dihydroxy-5beta-cholestanate + 2 H+ + NADPH  (mitochondria)
   Genes: CYP27A1
   Evidence: PMID 9660774 Closed in the default model.

124. MAR01699, EC 6.2.1.28, 6.2.1.7
   3alpha,7alpha-dihydroxy-5beta-cholestanate + ATP + CoA => 25(R)DHCA-CoA + AMP + PPi  (endoplasmic reticulum)
   Genes: SLC27A5 or SLC27A2
   Evidence: PMID 10198260, 12543708, 3183523

125. MAR01700, EC 6.2.1.28, 6.2.1.7
   3alpha,7alpha-dihydroxy-5beta-cholestanate + ATP + CoA => 25(R)DHCA-CoA + AMP + PPi  (peroxisome)
   Genes: SLC27A5 or SLC27A2
   Evidence: PMID 10198260, 12543708, 3183523

126. MAR01703, EC 5.1.99.4
   25(R)DHCA-CoA => 25(S)DHCA-CoA  (peroxisome)
   Genes: AMACR
   Evidence: PMID 7649182, 11060344, 10655068 Closed in the default model.

127. MAR01704, EC 1.17.99.3
   25(S)DHCA-CoA + O2 => 3alpha,7alpha-dihydroxy-5beta-cholest-24-enoyl-CoA + H2O2  (peroxisome)
   Genes: ACOX2
   Evidence: PMID 8943006, 8387517 Closed in the default model.

128. MAR01706, EC 4.2.1.107
   3alpha,7alpha-dihydroxy-5beta-cholest-24-enoyl-CoA + H2O => (24R,25R)3alpha,7alpha,24-trihydroxy-5beta-cholestanoyl-CoA  (peroxisome)
   Genes: ACAA1 and EHHADH and HSD17B4
   Evidence: PMID 8902629

129. MAR01708, EC 4.2.1.107
   (24R,25R)3alpha,7alpha,24-trihydroxy-5beta-cholestanoyl-CoA + NAD+ => 3alpha,7alpha-dihydroxy-24-oxo-5beta-cholestanoyl coa + H+ + NADH  (peroxisome)
   Genes: ACAA1 and EHHADH and HSD17B4
   Evidence: PMID 8902629

130. MAR01710, EC 2.3.1.176, 2.3.1.154
   3alpha,7alpha-dihydroxy-24-oxo-5beta-cholestanoyl coa + CoA => chenodeoxycholoyl-CoA + propanoyl-CoA  (peroxisome)
   Genes: ACAA1 or SCP2 or MYO5B
   Evidence: PMID 1703300, 10706581

131. MAR01720, EC 2.3.1.65
   chenodeoxycholoyl-CoA + taurine => CoA + taurochenodeoxycholate  (peroxisome)
   Genes: BAAT
   Evidence: PMID 12810727, 6884990

132. Bile Acid Coenzyme A: Amino Acid N-Acyltransferase, EC 2.3.1.65
   chenodeoxycholoyl-CoA + glycine => CoA + glycochenodeoxycholate  (peroxisome)
   Genes: BAAT Closed in the default model.

133. Hydroxysteroid (17-Beta) Dehydrogenase 4
   (24R,25R)3alpha,7alpha,24-trihydroxy-5beta-cholestanoyl-CoA + 2 H+ + 2 NADPH + O2 => 3alpha,7alpha-dihydroxy-5beta-cholest-24-enoyl-CoA + 3 H2O + 2 NADP+  (peroxisome)
   Genes: HSD17B4

134. Acyl-Coenzyme A Oxidase 2, Branched Chain, EC 1.3.3.6
   3alpha,7alpha-dihydroxy-5beta-cholest-24-enoyl-CoA + FADH2 + 0.5 O2 => (24R,25R)3alpha,7alpha,24-trihydroxy-5beta-cholestanoyl-CoA + FAD  (peroxisome)
   Genes: ACOX2
   Evidence: PMID 11181649 Closed in the default model.

135. Peroxisomal Thiolase 2, EC 2.7.7.4
   7 3alpha,7alpha-dihydroxy-5beta-cholest-24-enoyl-CoA + 3 CO2 + 8 CoA + 2 H2O => 8 propanoyl-CoA + 7 Chenodeoxyglycocholoyl Coenzyme A  (peroxisome)
   Genes: SCP2
   Evidence: PMID 1703300

136. Bile Acid Coenzyme A: Amino Acid N-Acyltransferase, EC 2.3.1.65
   glycine + Chenodeoxyglycocholoyl Coenzyme A => CoA + glycochenodeoxycholate  (peroxisome)
   Genes: BAAT

137. Alpha-Methylacyl Coenzyme A Racemase (Reductase), EC 5.1.99.4
   25(R)DHCA-CoA + 0.5 O2 => 3alpha,7alpha-dihydroxy-5beta-cholest-24-enoyl-CoA + H2O  (peroxisome)
   Genes: AMACR

138. Propionyl Coenzyme A C2-Trimethyltridecanoyltransferase, EC 2.3.1.154
   25(R)DHCA-CoA + CoA + O2 => chenodeoxycholoyl-CoA + H2O + propanoyl-CoA  (peroxisome)
   Genes: SCP2
   Evidence: PMID 10706581

139. MAR01727, EC 6.2.1.7
   AMP + chenodeoxycholoyl-CoA + PPi <=> ATP + chenodiol + CoA  (endoplasmic reticulum)
   Genes: SLC27A5 or SLC27A2
   Evidence: PMID 10749848, 10884298, 15026425, 438652, 6173037

140. MAR01735, EC 1.14.13.98
   cholesterol + H+ + NADPH + O2 => 24-hydroxycholesterol + H2O + NADP+  (cytosol)
   Genes: CYP46A1
   Evidence: PMID 14640697, 10377398

141. MAR01737, EC 1.14.13.99
   24-hydroxycholesterol + H+ + NADPH + O2 => cholest-5-ene-3beta,7alpha,24(S)-triol + H2O + NADP+  (cytosol)
   Genes: CYP39A1
   Evidence: PMID 10748047 Closed in the default model.

142. MAR01738, EC 1.1.1.181
   cholest-5-ene-3beta,7alpha,24(S)-triol + NAD+ => 4-cholesten-7alpha,24(S)-diol-3-one + H+ + NADH  (cytosol)
   Genes: HSD3B7
   Evidence: PMID 12679481, 11067870

143. MAR01739, EC 1.14.13.95
   4-cholesten-7alpha,24(S)-diol-3-one + H+ + NADPH + O2 => 4-cholesten-7alpha,12alpha,24(S)-triol-3-one + H2O + NADP+  (cytosol)
   Genes: CYP8B1
   Evidence: PMID 10051404

144. MAR01740, EC 1.3.1.3
   4-cholesten-7alpha,12alpha,24(S)-triol-3-one + H+ + NADPH => 5beta-cholestan-7alpha,12alpha,24(S)-triol-3-one + NADP+  (cytosol)
   Genes: AKR1D1
   Evidence: PMID 7508385

145. MAR01742, EC 1.1.1.50
   5beta-cholestan-7alpha,12alpha,24(S)-triol-3-one + H+ + NADPH => 5beta-cholestan-3alpha,7alpha,12alpha,24(S)-tetrol + NADP+  (cytosol)
   Genes: AKR1C4
   Evidence: PMID 11158055

146. MAR01741, EC 1.3.1.3
   4-cholesten-7alpha,24(S)-diol-3-one + H+ + NADPH => 5beta-cholestan-7alpha,24(S)-diol-3-one + NADP+  (cytosol)
   Genes: AKR1D1
   Evidence: PMID 7508385

147. MAR01743, EC 1.1.1.50
   5beta-cholestan-7alpha,24(S)-diol-3-one + H+ + NADPH => 5beta-cholestan-3alpha,7alpha,24(S)-triol + NADP+  (cytosol)
   Genes: AKR1C4
   Evidence: PMID 11158055

148. MAR01746, EC 1.14.13.15
   5beta-cholestan-3alpha,7alpha,12alpha,24(S)-tetrol + H+ + NADPH + O2 => 5beta-cholestan-3alpha,7alpha,12alpha,24(S),27-pentol + H2O + NADP+  (mitochondria)
   Genes: CYP27A1
   Evidence: PMID 1708392, 2019602, 9660774

149. MAR01748, EC 1.14.13.15
   5beta-cholestan-3alpha,7alpha,12alpha,24(S),27-pentol + H+ + NADPH + O2 => 3alpha,7alpha,12alpha,24(S)-tetrahydroxy-5beta-cholestan-27-al + 2 H2O + NADP+  (mitochondria)
   Genes: CYP27A1
   Evidence: PMID 1708392, 9660774

150. MAR01750, EC 1.14.13.15
   3alpha,7alpha,12alpha,24(S)-tetrahydroxy-5beta-cholestan-27-al + NADPH + O2 => H2O + NADP+ + tetraHCA  (mitochondria)
   Genes: CYP27A1
   Evidence: PMID 1708392, 9660774

151. MAR01747, EC 1.14.13.15
   5beta-cholestan-3alpha,7alpha,24(S)-triol + H+ + NADPH + O2 => 5beta-cholestan-3alpha,7alpha,24(S),27-tetrol + H2O + NADP+  (mitochondria)
   Genes: CYP27A1
   Evidence: PMID 1708392, 2019602, 9660774

152. MAR01749, EC 1.14.13.15
   5beta-cholestan-3alpha,7alpha,24(S),27-tetrol + H+ + NADPH + O2 => 3alpha,7alpha,24(S)-trihydroxy-5beta-cholestan-27-al + 2 H2O + NADP+  (mitochondria)
   Genes: CYP27A1
   Evidence: PMID 1708392, 9660774

153. MAR01751, EC 1.14.13.15
   3alpha,7alpha,24(S)-trihydroxy-5beta-cholestan-27-al + NADPH + O2 => 3,7,24THCA + H2O + NADP+  (mitochondria)
   Genes: CYP27A1
   Evidence: PMID 1708392, 9660774

154. MAR01754, EC 6.2.1.7
   ATP + CoA + tetraHCA => 25(R)TetraHCA-CoA + AMP + PPi  (cytosol)
   Genes: SLC27A5 or SLC27A2
   Evidence: PMID 10479480, 10749848, 11980911

155. MAR01756, EC 6.2.1.7
   3,7,24THCA + ATP + CoA => 3,7,24THCA-CoA + AMP + PPi  (cytosol)
   Genes: SLC27A5 or SLC27A2
   Evidence: PMID 10479480, 10749848, 11980911

156. MAR01760, EC 5.1.99.4
   25(R)TetraHCA-CoA => (24R,25R)3alpha,7alpha,12alpha,24-tetrahydroxy-5beta-cholestanoyl-CoA  (peroxisome)
   Genes: AMACR
   Evidence: PMID 7649182, 11060344, 10655068

157. MAR01761, EC 5.1.99.4
   3,7,24THCA-CoA => (24R,25R)3alpha,7alpha,24-trihydroxy-5beta-cholestanoyl-CoA  (peroxisome)
   Genes: AMACR
   Evidence: PMID 7649182, 11060344, 10655068

158. MAR01762, EC 1.14.13.15
   cholesterol + H+ + NADPH + O2 => 27-hydroxycholesterol + H2O + NADP+  (mitochondria)
   Genes: CYP27A1
   Evidence: PMID 1708392

159. MAR01765, EC 1.14.13.100
   27-hydroxycholesterol + H+ + NADPH + O2 => cholest-5-ene-3beta,7alpha,27-triol + H2O + NADP+  (cytosol)
   Genes: CYP7B1
   Evidence: PMID 10588945

160. MAR01766, EC 1.1.1.181
   cholest-5-ene-3beta,7alpha,27-triol + NAD+ => 4-cholesten-7alpha,27-diol-3-one + H+ + NADH  (cytosol)
   Genes: HSD3B7
   Evidence: PMID 12679481, 11067870

161. MAR01767, EC 1.14.13.95
   4-cholesten-7alpha,27-diol-3-one + H+ + NADPH + O2 => 4-cholesten-7alpha,12alpha,27-triol-3-one + H2O + NADP+  (cytosol)
   Genes: CYP8B1
   Evidence: PMID 10051404

162. MAR01768, EC 1.3.1.3
   4-cholesten-7alpha,12alpha,27-triol-3-one + H+ + NADPH => 5beta-cholestan-7alpha,12alpha,27-triol-3-one + NADP+  (cytosol)
   Genes: AKR1D1
   Evidence: PMID 7508385

163. MAR01770, EC 1.1.1.50
   5beta-cholestan-7alpha,12alpha,27-triol-3-one + H+ + NADPH => 5beta-cholestane-3alpha,7alpha,12alpha,26-tetrol + NADP+  (cytosol)
   Genes: AKR1C4
   Evidence: PMID 11158055

164. MAR01769, EC 1.3.1.3
   4-cholesten-7alpha,27-diol-3-one + H+ + NADPH => 5beta-cholestan-7alpha,27-diol-3-one + NADP+  (cytosol)
   Genes: AKR1D1
   Evidence: PMID 7508385

165. MAR01771, EC 1.1.1.50
   5beta-cholestan-7alpha,27-diol-3-one + H+ + NADPH => 5beta-cholestane-3alpha,7alpha,26-triol + NADP+  (cytosol)
   Genes: AKR1C4
   Evidence: PMID 11158055

166. MAR01776, EC 1.14.99.38
   cholesterol + H+ + NADPH + O2 => 25-hydroxycholesterol + H2O + NADP+  (endoplasmic reticulum)
   Genes: CH25H
   Evidence: PMID 9852097

167. MAR01777, EC 1.14.13.100
   25-hydroxycholesterol + H+ + NADPH + O2 => cholest-5-ene-3beta,7alpha,25-triol + H2O + NADP+  (endoplasmic reticulum)
   Genes: CYP7B1
   Evidence: PMID 10588945

168. Cholest-5-Ene-3Beta, 7Alpha-Diol:NAD+ 3-Oxidoreductase Bile Acid Biosynthesis, EC 1.1.1.181
   25-hydroxycholesterol + NADP+ => 7alpha-hydroxycholest-4-en-3-one + H+ + NADPH  (endoplasmic reticulum)
   Genes: HSD3B7
   Evidence: PMID 12679481 Closed in the default model.

169. MAR01781, EC 1.14.99.38
   cholesterol + H+ + NADPH + O2 => 20-hydroxycholesterol + H2O + NADP+  (endoplasmic reticulum)
   Genes: CH25H
   Evidence: PMID 9852097

170. MAR01783, EC 1.1.1.145, 5.3.3.1
   20-hydroxycholesterol + NAD+ => 7alpha-hydroxycholest-4-en-3-one + H+ + NADH  (endoplasmic reticulum)
   Genes: HSD3B1 or HSD3B2
   Evidence: PMID 11067870, 11454857, 10599696, 1401999

171. MAR01784, EC 1.14.99.38
   cholesterol + H+ + NADPH + O2 => 26-hydroxycholesterol + H2O + NADP+  (mitochondria)
   Genes: CH25H
   Evidence: PMID 9852097

172. RE2814M, EC 3.5.1.14
   26-hydroxycholesterol + NAD+ => H+ + NADH + 7alpha-hydroxycholest-4-en-3-one  (mitochondria) Closed in the default model.

173. MAR01785, EC 1.14.99.38
   cholesterol + H+ + NADPH + O2 => 26-hydroxycholesterol + H2O + NADP+  (endoplasmic reticulum)
   Genes: CH25H
   Evidence: PMID 9852097

174. MAR01787
   26-hydroxycholesterol + NAD+ => 7alpha-hydroxycholest-4-en-3-one + H+ + NADH  (endoplasmic reticulum)

175. Oxysterol 7Alpha-Hydroxylase
   26-hydroxycholesterol + H+ + NADPH + O2 => H2O + NADP+ + cholest-5-ene-3beta,7alpha,27-triol  (endoplasmic reticulum)
   Genes: CYP7B1

176. MAR01786, EC 1.14.99.38
   cholesterol + H+ + NADPH + O2 => 26-hydroxycholesterol + H2O + NADP+  (cytosol)
   Genes: CH25H
   Evidence: PMID 9852097

177. MAR01797, EC 1.14.13.-
   26-hydroxycholesterol + H+ + NADPH + O2 => cholest-5-ene-3beta,7alpha,27-triol + H2O + NADP+  (cytosol)
   Genes: CYP2E1 or CYP27A1
   Evidence: PMID 11181760, 11067870, 11454857 Closed in the default model.

178. MAR01802, EC 1.14.13.-
   5beta-cholestan-3alpha,7alpha,12alpha-triol + H+ + NADPH + O2 => 5beta-cholestane-3alpha,7alpha,12alpha,27-tetraol + H2O + NADP+  (mitochondria)
   Genes: CYP2E1 or CYP27A1
   Evidence: PMID 9660774, 9660774, 9210654 Closed in the default model.

179. MAR01810, EC 1.14.13.67
   5beta-cholestan-3alpha,7alpha,12alpha-triol + H+ + NADPH + O2 => 5beta-cholestane-3alpha,7alpha,12alpha,25-tetrol + H2O + NADP+  (endoplasmic reticulum)
   Genes: CYP3A4
   Evidence: PMID 11454857, 9931427, 10706592 Closed in the default model.

180. MAR01811, EC 1.14.13.15
   5beta-cholestane-3alpha,7alpha,12alpha,25-tetrol + H+ + NADPH + O2 => 5beta-cholestane-3alpha,7alpha,12alpha,24s,25-pentol + H2O + NADP+  (endoplasmic reticulum)
   Genes: CYP27A1
   Evidence: PMID 11454857 Closed in the default model.

181. MAR01813, EC 1.1.1.-
   3alpha,7alpha,12alpha,25-tetrahydroxy-5beta-cholestane-24-one + H+ + NADPH => 5beta-cholestane-3alpha,7alpha,12alpha,24s,25-pentol + NADP+  (endoplasmic reticulum)
   Genes: HSD17B14 or HSD3B7 or DHRS2 or HTATIP2 or RDH10 or MDH1B or RDH12 or CBR4 or CTBP1 or RDH13 or BDH2 or HSD11B1L or SDR9C7 or SDR16C5 or HSD11B2 or SDR42E2 or SDR42E1 or WWOX or AKR1C1 or ADH5 or AKR1B10 or HSD17B11 or AKR1C4 or HSD17B8 or AKR1B15 or RDH14
   Evidence: PMID 9931427, 10706592 Closed in the default model.

182. MAR01831, EC 1.14.13.17
   cholate + H2O + NADP+ => 3alpha,12alpha-dihydroxy-5beta-cholanate + H+ + NADPH + O2  (endoplasmic reticulum)
   Genes: CYP7A1
   Evidence: PMID 12393855, 11344576

183. MAR01833, EC 6.2.1.7
   3alpha,12alpha-dihydroxy-5beta-cholanate + ATP + CoA <=> AMP + deoxycholoyl-CoA + PPi  (endoplasmic reticulum)
   Genes: SLC27A5 or SLC27A2
   Evidence: PMID 6639941

184. UDP-Glucuronosyltransferase (UGT) ER (deoxycholic acid), EC 2.4.1.17
   3alpha,12alpha-dihydroxy-5beta-cholanate + UDP-glucuronate => UDP + Deoxycholic acid-24glucuronide, CDA-24G  (endoplasmic reticulum)
   Genes: UGT2B7 or UGT2A1
   Evidence: PMID 23756265, 21995321 Closed in the default model.

185. UDP-Glucuronosyltransferase (UGT) ER (deoxycholic acid), EC 2.4.1.17
   3alpha,12alpha-dihydroxy-5beta-cholanate + UDP-glucuronate => UDP + Deoxycholic acid-3glucuronide, CDA-3G  (endoplasmic reticulum)
   Genes: UGT2B7 or UGT2A1
   Evidence: PMID 23756265, 21995321 Closed in the default model.

186. MAR01840, EC 1.14.13.95
   H+ + lithocholate + NADPH + O2 => 3alpha,12alpha-dihydroxy-5beta-cholanate + H2O + NADP+  (endoplasmic reticulum)
   Genes: CYP8B1
   Evidence: PMID 11980911 Closed in the default model.

187. MAR01842, EC 6.2.1.-, 2.3.1.65
   AMP + H+ + PPi + taurolithocholate => ATP + lithocholate + taurine  (peroxisome)
   Genes: BAAT
   Evidence: PMID 11980911, 11980911 Closed in the default model.

188. MAR01846, EC 2.8.2.14
   glycolithocholate + PAPS => H+ + PAP + sulfoglycolithocholate  (cytosol)
   Genes: SULT2A1

189. MAR03908, EC 1.13.11.20
   cysteine + O2 => 3-sulfinoalanine + 2 H+  (cytosol)
   Genes: CDO1
   Evidence: PMID 7524679

190. MAR03910, EC 4.1.1.15, 4.1.1.29
   3-sulfinoalanine + 2 H+ => CO2 + hypotaurine  (cytosol)
   Genes: GAD1 or GAD2 or CSAD
   Evidence: PMID 1516767, 6128735, 6956856 Closed in the default model.

191. MAR08063
   2 3-sulfinoalanine + 2 H+ + O2 => 2 L-cysteate  (cytosol)

192. MAR08065, EC 4.1.1.15, 4.1.1.29
   H+ + L-cysteate => CO2 + taurine  (cytosol)
   Genes: GAD1 or GAD2 or CSAD Closed in the default model.

193. MAR04679, EC 1.13.11.19
   cysteamine + O2 => H+ + hypotaurine  (cytosol)
   Genes: ADO
   Evidence: PMID 17153586, 17581819, 3657558

194. MAR08064
   2 3-sulfinoalanine + 2 H+ + O2 => 2 L-cysteate  (mitochondria)

195. Cytochrome P450, Family 46, Subfamily A, Polypeptide 1
   cholesterol + H+ + NADPH + O2 => H2O + NADP+ + 24-hydroxycholesterol  (endoplasmic reticulum)
   Genes: CYP46A1 Closed in the default model.

196. Oxysterol 7-Alpha-Hydroxylase, EC 1.14.13.15
   H+ + NADPH + O2 + 24-hydroxycholesterol => H2O + NADP+ + cholest-5-ene-3beta,7alpha,24(S)-triol  (endoplasmic reticulum)
   Genes: CYP39A1 Closed in the default model.

197. Steroid Delta-Isomerase, EC 5.3.3.1
   NAD+ + 20-hydroxycholesterol => H+ + NADH + 7alpha-hydroxycholest-4-en-3-one  (mitochondria)
   Genes: HSD3B1 or HSD3B2
   Evidence: PMID 10599696, 11067870, 11454857, 1401999 Closed in the default model.

198. 3Alpha-Hydroxysteroid 3-Dehydrogenase (Si-Specific), EC 1.1.1.50
   5beta-cholestane-3alpha,7alpha-diol + 2 NADP+ => 2 H+ + 2 NADPH + 7alpha-hydroxycholest-4-en-3-one  (mitochondria)
   Evidence: PMID 11454857 Closed in the default model.

199. Formation of 7-Ketolithocholate
   H+ + NADPH + O2 + Chenodeoxycholate => 2 H2O + NADP+ + 7-Ketolithocholate  (cytosol)
   Evidence: PMID 11344576, 6631218

200. Formation of Ursodeoxycholate
   H+ + NADPH + 7-Ketolithocholate => NADP+ + ursodeoxycholate  (cytosol)
   Evidence: PMID 11344576, 6631218

201. Formation of Ursodeoxycholyl Coa
   ATP + CoA + ursodeoxycholate => AMP + PPi + Ursodeoxycholyl Coenzyme A  (cytosol)
   Evidence: PMID 11344576, 6631218

202. Ursodeoxycholic acid sulfotransferase, EC 2.8.2.14
   PAPS + ursodeoxycholate => H+ + PAP + Ursodeoxycholic acid 3-sulfate  (cytosol)
   Genes: SULT2A1
   Evidence: PMID 16949895, 19131563, 25210150

203. MAR10128
   ATP + CoA + ursodeoxycholate => AMP + PPi + ursodeoxycholoyl-CoA  (cytosol) Closed in the default model.

204. MAR10129
   H2O + ursodeoxycholoyl-CoA => CoA + H+ + ursodeoxycholate  (cytosol) Closed in the default model.

205. 3-dehydro-chenodehydroxycholic acid formation, EC 1.14.13.97
   H+ + NADPH + O2 + Chenodeoxycholate => 2 H2O + NADP+ + 3-Dehydrochenodeoxychollyc acid; 7oxo-3alpha-hydroxy-5beta-cholan-24-oic acid  (cytosol)
   Genes: CYP3A4
   Evidence: PMID 15708356, 17263554 Closed in the default model.

206. UDP-Glucuronosyltransferase (UGT) (cholic acid), EC 2.4.1.17
   cholate + UDP-glucuronate => UDP + Cholic acid-24glucuronide, CA-24G  (endoplasmic reticulum)
   Genes: UGT2A1
   Evidence: PMID 10529008, 8244999, 21995321, 23756265 Closed in the default model.

207. UDP-Glucuronosyltransferase (UGT) cytosolic (chenodeoxycholic acid), EC 2.4.1.17
   UDP-glucuronate + Chenodeoxycholate => UDP + Chenodeoxycholic acid-24glucuronide, CDCA-24G  (cytosol)
   Genes: UGT2A3 or UGT2A1 or UGT1A3
   Evidence: PMID 17058234, 23756265, 25210150 Closed in the default model.

208. UDP-Glucuronosyltransferase (UGT) (chenodeoxycholic acid), EC 2.4.1.17
   UDP-glucuronate + Chenodeoxycholate => UDP + Chenodeoxycholic acid-24glucuronide, CDCA-24G  (endoplasmic reticulum)
   Genes: UGT2A3 or UGT2A1 or UGT1A3
   Evidence: PMID 17058234, 23756265, 25210150 Closed in the default model.

209. UDP-Glucuronosyltransferase (UGT) cytosolic (chenodeoxycholic acid), EC 2.4.1.17
   UDP-glucuronate + Chenodeoxycholate => UDP + Chenodeoxycholic acid-3glucuronide, CDCA-3G  (cytosol)
   Genes: UGT2A3 or UGT2B7 or UGT2A1
   Evidence: PMID 17058234, 23756265, 25210150, 16749861, 10529008 Closed in the default model.

210. UDP-Glucuronosyltransferase (UGT) ER (chenodeoxycholic acid), EC 2.4.1.17
   UDP-glucuronate + Chenodeoxycholate => UDP + Chenodeoxycholic acid-3glucuronide, CDCA-3G  (endoplasmic reticulum)
   Genes: UGT2A3 or UGT2B7 or UGT2A1
   Evidence: PMID 17058234, 23756265, 25210150, 16749861, 10529008 Closed in the default model.

211. Chenodeoxycholic acid 6alpha-hydroxylase, EC 1.14.13.97
   H+ + NADPH + O2 + Chenodeoxycholate => H2O + NADP+ + Hyocholic acid; gamma-Muricholate  (cytosol)
   Genes: CYP3A4
   Evidence: PMID 10216279, 17263554 Closed in the default model.

212. UDP-Glucuronosyltransferase (UGT) cytosolic (hyocholic acid), EC 2.4.1.17
   UDP-glucuronate + Hyocholic acid; gamma-Muricholate => UDP + Hyocholic acid-24glucuronide, HCA-24G  (cytosol)
   Genes: UGT2A3 or UGT2B7 or UGT2A1
   Evidence: PMID 10529008, 8244999, 21995321, 23756265 Closed in the default model.

213. UDP-Glucuronosyltransferase (UGT) cytosolic (hyocholic acid), EC 2.4.1.17
   UDP-glucuronate + Hyocholic acid; gamma-Muricholate => UDP + Hyocholic acid-6glucuronide, HCA-6G  (cytosol)
   Genes: UGT2B4 or UGT2B7
   Evidence: PMID 10529008, 8244999, 23756265 Closed in the default model.

214. UDP-Glucuronosyltransferase (UGT) (hyocholic acid), EC 2.4.1.17
   UDP-glucuronate + Hyocholic acid; gamma-Muricholate => UDP + Hyocholic acid-24glucuronide, HCA-24G  (endoplasmic reticulum)
   Genes: UGT2A3 or UGT2B7 or UGT2A1
   Evidence: PMID 10529008, 8244999, 21995321, 23756265 Closed in the default model.

215. UDP-Glucuronosyltransferase (UGT) ER (hyocholic acid), EC 2.4.1.17
   UDP-glucuronate + Hyocholic acid; gamma-Muricholate => UDP + Hyocholic acid-6glucuronide, HCA-6G  (endoplasmic reticulum)
   Genes: UGT2B4 or UGT2B7
   Evidence: PMID 10529008, 8244999, 23756265 Closed in the default model.

216. UDP-Glucuronosyltransferase (UGT) (hyodeoxycholic acid), EC 2.4.1.17
   UDP-glucuronate + hyodeoxycholate => H+ + UDP + Hyodeoxycholic acid-24glucuronide, HDCA-24G  (endoplasmic reticulum)
   Genes: UGT2A3 or UGT2A1 or UGT1A3
   Evidence: PMID 10529008, 8244999, 21995321, 23756265 Closed in the default model.

217. UDP-Glucuronosyltransferase (UGT) ER (hyodeoxycholic acid), EC 2.4.1.17
   UDP-glucuronate + hyodeoxycholate => H+ + UDP + Hyodeoxycholic acid-6glucuronide, HDCA-6G  (endoplasmic reticulum)
   Genes: UGT2A3 or UGT2B4 or UGT2B7 or UGT2A1
   Evidence: PMID 10529008, 8244999, 23756265 Closed in the default model.

218. UDP-Glucuronosyltransferase (UGT) ER (lithocholic acid), EC 2.4.1.17
   lithocholate + UDP-glucuronate => UDP + Lithocholic acid-24glucuronide, CDCA-24G  (endoplasmic reticulum)
   Genes: UGT2A3 or UGT2B7 or UGT2A1 or UGT1A3
   Evidence: PMID 17058234, 23756265, 25210150 Closed in the default model.

219. UDP-Glucuronosyltransferase (UGT) ER (lithocholic acid), EC 2.4.1.17
   lithocholate + UDP-glucuronate => UDP + Lithocholic acid-3glucuronide, CDCA-3G  (endoplasmic reticulum)
   Genes: UGT2A3 or UGT2B7 or UGT2A1
   Evidence: PMID 17058234, 23756265, 25210150, 16749861, 10529008, 21995321 Closed in the default model.

220. Taurodeoxycholic acid sulfotransferase, EC 2.8.2.14
   PAPS + taurodeoxycholate => H+ + PAP + Taurodeoxycholic acid 3-sulfate  (cytosol)
   Genes: SULT2A1
   Evidence: PMID 16949895, 19131563, 25210150 Closed in the default model.

221. MAR10080
   ATP + CoA + alpha-muricholic acid => AMP + PPi + alpha-muricholoyl-CoA  (cytosol)
   Evidence: PMID 17404808, 19498215 Closed in the default model.

222. MAR10092
   H2O + alpha-muricholoyl-CoA => CoA + H+ + alpha-muricholic acid  (cytosol)
   Evidence: PMID 12810727, 6884990 Closed in the default model.

223. MAR10094, EC 6.2.1.7
   ATP + CoA + beta-muricholic acid => AMP + PPi + beta-muricholoyl-CoA  (cytosol)
   Evidence: PMID 12810727, 6884990 Closed in the default model.

224. MAR10095
   H2O + beta-muricholoyl-CoA => CoA + H+ + beta-muricholic acid  (cytosol)
   Evidence: PMID 12810727, 6884990 Closed in the default model.

225. MAR10097, EC 6.2.1.7
   ATP + CoA + omega-muricholic acid => AMP + PPi + omega-muricholoyl-CoA  (cytosol)
   Evidence: PMID 12810727, 6884990 Closed in the default model.

226. MAR10098
   H2O + omega-muricholoyl-CoA => CoA + H+ + omega-muricholic acid  (cytosol)
   Evidence: PMID 12810727, 6884990 Closed in the default model.

227. MAR10105, EC 6.2.1.7
   ATP + CoA + hyocholic acid => AMP + PPi + hyocholoyl-CoA  (cytosol)
   Evidence: PMID 12810727, 6884990 Closed in the default model.

228. MAR10106
   H2O + hyocholoyl-CoA => CoA + H+ + hyocholic acid  (cytosol)
   Evidence: PMID 12810727, 6884990 Closed in the default model.

229. MAR10111, EC 6.2.1.7
   ATP + CoA + dehydrocholic acid => AMP + PPi + dehydrocholoyl-CoA  (cytosol)
   Evidence: PMID 12810727, 6884990 Closed in the default model.

230. MAR10112
   H2O + dehydrocholoyl-CoA => CoA + H+ + dehydrocholic acid  (cytosol)
   Evidence: PMID 12810727, 6884990 Closed in the default model.